One subsystem of EMBL GEMs Escherichia coli O83 H1 str NRG 857C, a genome-scale metabolic model of Escherichia coli O83 H1 str NRG 857C: 13 reactions and 20 genes.
The model file names no subsystems; reactions are grouped by the subsystem or pathway that their identifiers have in BiGG, VMH, KEGG or MetaCyc, so a group may be only a fragment of its pathway.

reaction | equation | compartment | EC | gene rule | PMID
D-serine dehydrogenase | Nicotinamide adenine dinucleotide phosphate + D-Serine ⇌ 2-Aminomalonate semialdehyde + H+ + Nicotinamide adenine dinucleotide phosphate - reduced | cytosol | - | YP_006119883.1 | -
L-serine dehydrogenase | Nicotinamide adenine dinucleotide phosphate + L-Serine ⇌ 2-Aminomalonate semialdehyde + H+ + Nicotinamide adenine dinucleotide phosphate - reduced | cytosol | 1.1.1.276 | YP_006119883.1 | -
Glycerate kinase | ATP + (R)-Glycerate → D-Glycerate 2-phosphate + ADP + H+ | cytosol | 2.7.1.31 | YP_006121447.1 or YP_006122713.1 | -
Phosphoglycerate dehydrogenase | 3-Phospho-D-glycerate + Nicotinamide adenine dinucleotide → 3-Phosphohydroxypyruvate + H+ + Nicotinamide adenine dinucleotide - reduced | cytosol | 1.1.1.95 | YP_006121124.1 or YP_006121205.1 | -
Phosphoserine transaminase | 3-Phosphohydroxypyruvate + L-Glutamate → 2-Oxoglutarate + O-Phospho-L-serine | cytosol | 2.6.1.52 | YP_006119188.1 | -
Phosphoserine phosphatase (L-serine) | H2O + O-Phospho-L-serine → Phosphate + L-Serine | cytosol | 3.1.3.3 | YP_006121708.1 or YP_006122779.1 | -
Glycine hydroxymethyltransferase, reversible | L-Serine + 5,6,7,8-Tetrahydrofolate ⇌ Glycine + H2O + 5,10-Methylenetetrahydrofolate | cytosol | 2.1.2.1 | YP_006120883.1 | -
Glycine C-acetyltransferase | Acetyl-CoA + Glycine ⇌ L-2-Amino-3-oxobutanoate + Coenzyme A | cytosol | 2.3.1.37 | YP_006121300.1 or YP_006121942.1 | -
L-serine deaminase | L-Serine → Ammonium + Pyruvate | cytosol | 4.3.1.19 | YP_006120171.1 or YP_006121086.1 or YP_006121439.1 or YP_006122036.1 or YP_006122090.1 | -
Phospho-L-serine phosphatase (periplasmic) | H2O + O-Phospho-L-serine → Phosphate + L-Serine | periplasm | 3.1.3.3 | YP_006122402.1 | -
Sarcosine oxidase | H2O + O2 + Sarcosine → Formaldehyde + Glycine + Hydrogen peroxide | cytosol | 1.5.3.1 | YP_006119382.1 | -
D-serine deaminase | D-Serine → Ammonium + Pyruvate | cytosol | 4.3.1.18 | YP_006120728.1 | -
L-threonine dehydrogenase | Nicotinamide adenine dinucleotide + L-Threonine → L-2-Amino-3-oxobutanoate + H+ + Nicotinamide adenine dinucleotide - reduced | cytosol | 1.1.1.103 | YP_006121941.1 | -

Subsystem: Glycine and Serine Metabolism